bile acids deconjugation in an organism or community that the file does not name
Subsystem of P_copri_DSM18205 (cumbof/muODE), a genome-scale metabolic model of an organism or community that the file does not name. It holds 6 reactions and 1 gene.

reaction | equation | compartment | EC | gene rule | PMID
Taurocholate amidohydrolase | H2O + Taurocholate => Taurine + Cholate | extracellular space | 3.5.1.74 | NZ_GG662008_1_320 | -
Glycochenodeoxycholate amidohydrolase | H2O + Glycochenodeoxycholate => Glycine + Chenodiol | extracellular space | 3.5.1.24 | NZ_GG662008_1_320 | -
chenodeoxycholoyltaurine amidohydrolase | H2O + Taurochenodeoxycholate => Taurine + Chenodiol | extracellular space | 3.5.1.74 | NZ_GG662008_1_320 | -
Glycodeoxycholate amidohydrolase | H2O + Glycodeoxycholate <=> Glycine + Deoxycholate | cytosol | 3.5.1.24 | NZ_GG662008_1_320 | -
Taurodeoxycholate amidohydrolase | H2O + Taurodeoxycholate <=> Taurine + Deoxycholate | cytosol | 3.5.1.24 | NZ_GG662008_1_320 | -
Glycocholate amidohydrolase | H2O + Glycocholate => Cholate + Glycine | extracellular space | 3.5.1.24 | NZ_GG662008_1_320 | -